One subsystem of SRR9219846.asm1 (Gibbons-Lab/2021_microbiome_course_data), a genome-scale metabolic model of an organism or community that the file does not name: 6 reactions and 2 genes.
The model file names no subsystems; reactions are grouped by the subsystem or pathway that their identifiers have in BiGG, VMH, KEGG or MetaCyc, so a group may be only a fragment of its pathway.

- Nicotinate + 0.5 O2 -> 6-Hydroxynicotinate in the cytosol. Nicotinic acid 6 Hydroxylase, encoded by k141_262_7.
- 6-Hydroxynicotinate + 2 H+ + Nicotinamide adenine dinucleotide - reduced + O2 -> CO2 + 2,5-Dihydroxypyridine + H2O + Nicotinamide adenine dinucleotide in the cytosol. 6 hydroxynicotinic acid monooxygenase (EC 1.14.13.114), encoded by k141_213_2.
- 2,5-Dihydroxypyridine + O2 -> H+ + N-Formyl maleamic acid in the cytosol. 2 5 dihydroxypyridine dioxygenase (EC 1.13.11.9), no gene assigned.
- H2O + N-Formyl maleamic acid -> Formate + H+ + Maleamate in the cytosol. N Formyl maleate deformylase (EC 3.5.1.106), no gene assigned.
- H2O + Maleamate -> Maleate + Ammonium in the cytosol. Pyrazinamidase (EC 3.5.1.107), no gene assigned.
- Maleate <-> Fumarate in the cytosol. Maleate cis trans isomerase (EC 5.2.1.1), no gene assigned.

Subsystem: Aromatic Compounds Degradation, Nicotinic acid pathway